Cardiolipin Biosynthesis CL(i-12:0/i-20:0/i-12:0/i-15:0) (SMP0053763, PW054671)

Organism: Homo sapiens
Category: Disease

Summary
Cardiolipin (CL) is an important component of the inner mitochondrial membrane where it constitutes about 20% of the total lipid composition. It is essential for the optimal function of numerous enzymes that are involved in mitochondrial energy metabolism. (Wikipedia) Cardiolipin biosynthesis occurs mainly in the mitochondria, but there also exists an alternative synthesis route for CDP-diacylglycerol that takes place in the endoplasmic reticulum. This second route may supplement this pathway. All membrane-localized enzymes are coloured dark green in the image. First, dihydroxyacetone phosphate (or glycerone phosphate) from glycolysis is used by the cytosolic enzyme glycerol-3-phosphate dehydrogenase [NAD(+)] to synthesize sn-glycerol 3-phosphate. Second, the mitochondrial outer membrane enzyme glycerol-3-phosphate acyltransferase esterifies an acyl-group to the sn-1 position of sn-glycerol 3-phosphate to form 1-acyl-sn-glycerol 3-phosphate (lysophosphatidic acid or LPA). Third, the enzyme 1-acyl-sn-glycerol-3-phosphate acyltransferase converts LPA into phosphatidic acid (PA or 1,2-diacyl-sn-glycerol 3-phosphate) by esterifying an acyl-group to the sn-2 position of the glycerol backbone. PA is then transferred to the inner mitochondrial membrane to continue cardiolipin synthesis. Fourth, magnesium-dependent phosphatidate cytidylyltransferase catalyzes the conversion of PA into CDP-diacylglycerol. Fifth, CDP-diacylglycerol--glycerol-3-phosphate 3-phosphatidyltransferase synthesizes phosphatidylglycerophosphate (PGP). Sixth, phosphatidylglycerophosphatase and protein-tyrosine phosphatase dephosphorylates PGP to form phosphatidylglycerol (PG). Last, cardiolipin synthase catalyzes the synthesis of cardiolipin by transferring a phosphatidyl group from a second CDP-diacylglycerol to PG. It requires a divalent metal cation cofactor. Newly synthesized cardiolipins undergo remodeling, a process carried out by the enzyme tafazzin. A mutated tafazzin gene disrupts this post-synthetic remodeling and causes Barth syndrome (BTHS), an X-linked human disease (PMID: 16973164). BTHS patients seem to lack acyl specificity and consequently, many potential cardiolipin species can exist (PMID: 16226238).

Steps
1. NADH + Dihydroxyacetone phosphate + Hydrogen Ion => NAD + Glycerol 3-phosphate; enzyme: Glycerol-3-phosphate dehydrogenase [NAD(+)], cytoplasmic (GPD1)
2. Isododecanoyl-CoA + Glycerol 3-phosphate => Coenzyme A + LPA(i-12:0/0:0); enzyme: Glycerol-3-phosphate acyltransferase 1, mitochondrial (GPAM)
3. LPA(i-12:0/0:0) + Isoeicosanoyl-CoA => Coenzyme A + PA(i-12:0/i-20:0); enzyme: 1-acyl-sn-glycerol-3-phosphate acyltransferase epsilon (AGPAT5)
4. Cytidine triphosphate + PA(i-12:0/i-20:0) => CDP-DG(i-12:0/i-20:0) + Pyrophosphate; enzyme: Phosphatidate cytidylyltransferase 2 (CDS2); EC 2.7.7.41
5. CDP-DG(i-12:0/i-20:0) + Glycerol 3-phosphate => Cytidine monophosphate + PGP(i-12:0/i-20:0); enzyme: CDP-diacylglycerol--glycerol-3-phosphate 3-phosphatidyltransferase, mitochondrial (PGS1); EC 2.7.8.5
6. Water + PGP(i-12:0/i-20:0) => Phosphate + PG(i-12:0/i-20:0); enzyme: Phosphatidylglycerophosphatase and protein-tyrosine phosphatase 1 (PTPMT1)
7. CDP-DG(i-12:0/i-15:0) + PG(i-12:0/i-20:0) => CL(i-12:0/i-20:0/i-12:0/i-15:0) + Cytidine monophosphate; enzyme: Cardiolipin synthase (CRLS1)

Linked pathways
Glycolysis via Dihydroxyacetone phosphate

Proteins
Phosphatidate cytidylyltransferase 2 (CDS2, O95674); Cardiolipin synthase (CRLS1, Q9UJA2); CDP-diacylglycerol--glycerol-3-phosphate 3-phosphatidyltransferase, mitochondrial (PGS1, Q32NB8); Glycerol-3-phosphate acyltransferase 1, mitochondrial (GPAM, Q9HCL2); Glycerol-3-phosphate dehydrogenase [NAD(+)], cytoplasmic (GPD1, P21695); Phosphatidylglycerophosphatase and protein-tyrosine phosphatase 1 (PTPMT1, Q8WUK0); 1-acyl-sn-glycerol-3-phosphate acyltransferase epsilon (AGPAT5, Q9NUQ2)

Metabolites
CDP-DG(i-12:0/i-15:0); CDP-DG(i-12:0/i-20:0); CL(i-12:0/i-20:0/i-12:0/i-15:0); Coenzyme A; Cytidine monophosphate; Cytidine triphosphate; Dihydroxyacetone phosphate; Glycerol 3-phosphate; Hydrogen Ion; Isododecanoyl-CoA; Isoeicosanoyl-CoA; LPA(i-12:0/0:0); NAD; NADH; PA(i-12:0/i-20:0); PG(i-12:0/i-20:0); PGP(i-12:0/i-20:0); Phosphate; Pyrophosphate; Water

References
PMID 16678169, PMID 21173190, PMID 22409430, PMID 18238778, PMID 16460752, PMID 24549054, PMID 7772607, PMID 14702039, PMID 17974005